One subsystem of AGORA 1.03 Selenomonas ruminantium AC2024, a genome-scale metabolic model of Selenomonas ruminantium AC2024: 6 reactions and 8 genes.

reaction | equation | compartment | EC | gene rule | PMID
N-acetylglutamate synthase | Acetyl-CoA + L-glutamate(1-) => N-acetyl-L-glutamate(2-) + CoA + H+ | cytosol | 2.3.1.1 | g.242786.CDS.2169 or g.242786.CDS.1605 | -
N-acetyl-g-glutamyl-phosphate reductase | 2-acetamido-5-oxopentanoate + NADP+ + phosphate <=> N-acetyl-L-gamma-glutamyl phosphate(3-) + H+ + NADPH | cytosol | 1.2.1.38 | g.242786.CDS.1893 | -
L-Glutamate 5-Semialdehyde Dehydratase (Spontaneous) | L-Glutamate 5-semialdehyde => 1-Pyrroline-5-carboxylate + H2O + H+ | cytosol | - | unknown gene | -
ornithine carbamoyltransferase | Carbamoyl phosphate + Ornithine <=> L-citrulline + H+ + phosphate | cytosol | 2.1.3.3 | g.242786.CDS.1735 | -
Ornithine Decarboxylase | H+ + Ornithine => CO2 + Putrescine | cytosol | 4.1.1.17 | g.242786.CDS.1641 or (g.242786.CDS.783 or g.242786.CDS.2093) | -
Spermidine Synthase | S-Adenosylmethioninamine + Putrescine => 5-Methylthioadenosine + H+ + Spermidine | cytosol | 2.5.1.16 | g.242786.CDS.2341 | -

Subsystem: Urea cycle